One subsystem of Generated by homology with MetaCyc database (JunGeng/Microbiota-D3), a genome-scale metabolic model of Eshraghiella crossota DSM 2876: 8 reactions and 7 genes.

- beta-D-fructose 1,6-bisphosphate <=> glycerone phosphate + D-glyceraldehyde 3-phosphate in the system. fructose-bisphosphate aldolase;fructose-1,6-bisphosphate aldolase;D-fructose-1,6-bisphosphate D-glyceraldehyde-3-phosphate-lyase (glycerone-phosphate-forming);fructose bisphosphate aldolase;D-fructose 1,6-bisphosphate aldolase (EC 4.1.2.13), encoded by fba [WP_005604584.1].
- D-glyceraldehyde 3-phosphate <=> glycerone phosphate in the system. triose phosphate isomerase;D-glyceraldehyde-3-phosphate aldose-ketose-isomerase;triosephosphate isomerase;triose-phosphate isomerase (EC 5.3.1.1), encoded by tpiA [WP_005603153.1].
- D-glyceraldehyde 3-phosphate + NAD+ + phosphate <=> 3-phospho-D-glyceroyl-phosphate + NADH + H+ in the system. glyceraldehyde-3-phosphate dehydrogenase;NAD-dependent glyceraldehyde-3-phosphate dehydrogenase;NAD+-dependent glyceraldehyde-3-phosphate dehydrogenase;glyceraldehyde 3-phosphate dehydrogenase (EC 1.2.1.12), encoded by gap [WP_005603156.1].
- ATP + 3-phospho-D-glycerate <=> ADP + 3-phospho-D-glyceroyl-phosphate in the system. phosphoglycerate kinase;3-phosphoglycerate kinase (EC 2.7.2.3), encoded by NQ527_RS06075 [WP_040332039.1].
- D-erythrose 4-phosphate + D-xylulose 5-phosphate <=> beta-D-fructofuranose 6-phosphate + D-glyceraldehyde 3-phosphate in the system. transketolase;D-fructose 6-phosphate:D-glyceraldehyde-3-phosphate glycolaldehydetransferase (EC 2.2.1.1), encoded by tkt [WP_005602017.1].
- Sedoheptulose7-phosphate + D-glyceraldehyde 3-phosphate <=> ribose-5-phosphate + D-xylulose 5-phosphate in the system. transketolase;sedoheptulose-7-phosphate:D-glyceraldehyde-3-phosphate glycoaldehyde transferase (EC 2.2.1.1), encoded by tkt [WP_005602017.1].
- ribose-5-phosphate <=> D-ribulose 5-phosphate in the system. ribose-5-phosphate isomerase;ribose-5-phosphate isomerase A;ribose 5-phosphate isomerase (EC 5.3.1.6), encoded by rpiB [WP_005601474.1].
- D-ribulose 5-phosphate <=> D-xylulose 5-phosphate in the system. ribulose-phosphate 3-epimerase;ribulose phosphate 3-epimerase;pentose-5-phosphate 3-epimerase (EC 5.1.3.1), encoded by rpe [WP_005601086.1].

Subsystem: formaldehyde assimilation III (dihydroxyacetone cycle)